Organism: Homo sapiens
Category: Metabolic

## Description
A triglyceride (TG, triacylglycerol, TAG, or triacylglyceride) is an ester derived from glycerol and three fatty acids. Triglycerides are the main constituents of body fat in humans and other animals, as well as vegetable fat. They are also present in the blood to enable the bidirectional transference of adipose fat and blood glucose from the liver, and are a major component of human skin oils. (Wikipedia) De novo biosynthesis of triglycerides is also known as the phosphatidic acid pathway, and it is mainly associated with the liver and adipose tissue. All membrane-localized enzymes are coloured dark green in the image. First, dihydroxyacetone phosphate (or glycerone phosphate) from glycolysis is used by the cytosolic enzyme glycerol-3-phosphate dehydrogenase [NAD(+)] to synthesize sn-glycerol 3-phosphate. Second, the mitochondrial outer membrane enzyme glycerol-3-phosphate acyltransferase esterifies an acyl-group to the sn-1 position of sn-glycerol 3-phosphate to form 1-acyl-sn-glycerol 3-phosphate (lysophosphatidic acid or LPA). The next three steps are localized to the endoplasmic reticulum membrane. The enzyme 1-acyl-sn-glycerol-3-phosphate acyltransferase converts LPA into phosphatidic acid (1,2-diacyl-sn-glycerol 3-phosphate) by esterifying an acyl-group to the sn-2 position of the glycerol backbone. Next, magnesium-dependent phosphatidate phosphatase catalyzes the conversion of phosphatidic acid into diacylglycerol. Last, the enzyme diacylglycerol O-acyltransferase synthesizes triacylglycerol from diacylglycerol and a fatty acyl-CoA.

## Reactions and transport
1. NADH + Dihydroxyacetone phosphate + Hydrogen Ion => NAD + Glycerol 3-phosphate; catalysed by Glycerol-3-phosphate dehydrogenase [NAD(+)], cytoplasmic (GPD1)
2. Anteisoheneicosanoyl-CoA + Glycerol 3-phosphate => Coenzyme A + LPA(a-21:0/0:0); catalysed by Glycerol-3-phosphate acyltransferase 1, mitochondrial (GPAM)
3. Stearoyl-CoA + LPA(a-21:0/0:0) => Coenzyme A + PA(a-21:0/18:0); catalysed by 1-acyl-sn-glycerol-3-phosphate acyltransferase alpha (AGPAT1)
4. Water + PA(a-21:0/18:0) => DG(a-21:0/18:0/0:0) + Phosphate; catalysed by Phosphatidate phosphatase LPIN1 (LPIN1)
5. Anteisoheptadecanoyl-CoA + DG(a-21:0/18:0/0:0) => Coenzyme A + TG(a-21:0/18:0/a-17:0); catalysed by Diacylglycerol O-acyltransferase 1 (DGAT1)

## Linked pathways
Glycolysis via Dihydroxyacetone phosphate

## Proteins
Glycerol-3-phosphate acyltransferase 1, mitochondrial (GPAM, Q9HCL2); Glycerol-3-phosphate dehydrogenase [NAD(+)], cytoplasmic (GPD1, P21695); 1-acyl-sn-glycerol-3-phosphate acyltransferase alpha (AGPAT1, Q99943); Diacylglycerol O-acyltransferase 1 (DGAT1, O75907); Phosphatidate phosphatase LPIN1 (LPIN1, Q14693)

## Metabolites
Anteisoheneicosanoyl-CoA; Anteisoheptadecanoyl-CoA; Coenzyme A; DG(a-21:0/18:0/0:0); Dihydroxyacetone phosphate; Glycerol 3-phosphate; Hydrogen Ion; LPA(a-21:0/0:0); NAD; NADH; PA(a-21:0/18:0); Phosphate; Stearoyl-CoA; TG(a-21:0/18:0/a-17:0); Water

## References
PMID 18238778, PMID 21873652, PMID 16214399, PMID 8944226, PMID 24549054, PMID 7772607, PMID 14702039, PMID 17974005

Pathway: De Novo Triacylglycerol Biosynthesis TG(a-21:0/18:0/a-17:0) (SMP0038083, PW038987)